Aminosugar metabolism in Peptoniphilus indolicus ATCC 29427
Subsystem of AGORA 1.03 Peptoniphilus indolicus ATCC 29427, a genome-scale metabolic model of Peptoniphilus indolicus ATCC 29427. It holds 9 reactions and 10 genes.

1. CDPglucose 4,6-hydro-lyase (CDPGHL)
   CDPglucose -> CDP-4-dehydro-6-deoxy-D-glucose + Water  (cytosol)
   Genes: g.28898.CDS.1827 or g.28898.CDS.1603

2. Glutamine-Fructose-6-Phosphate Transaminase (GF6PTA), EC 2.6.1.16
   D-Fructose 6-phosphate + L-glutamine -> D-Glucosamine 6-phosphate + L-glutamate(1-)  (cytosol)
   Genes: g.28898.CDS.1247

3. Hexokinase (D-Glucosamine:ATP) (HEX10), EC 2.7.1.1, 2.7.1.8
   ATP + D-Glucosamine -> ADP + D-Glucosamine 6-phosphate + proton  (cytosol)
   Genes: g.28898.CDS.1458

4. UDP-N-Acetylglucosamine Diphosphorylase (UAGDP), EC 2.7.7.23
   N-Acetyl-D-glucosamine 1-phosphate + proton + UTP -> Diphosphate + UDP-N-acetyl-alpha-D-glucosamine(2-)  (cytosol)
   Genes: g.28898.CDS.1126 and g.28898.CDS.1126

5. UDP-N-acetylglucosamine 2-epimerase (UAG2E), EC 5.1.3.14
   UDP-N-acetyl-alpha-D-glucosamine(2-) <-> UDP-N-acetyl-D-mannosamine  (cytosol)
   Genes: g.28898.CDS.732

6. beta-1,4-N-acetylmannosaminyltransferase (UACMAMAT)
   UDP-N-acetyl-D-mannosamine + Undecaprenyl diphospho N-acetyl-glucosamine <-> N-Acetyl-beta-D-mannosaminyl-1,4-N-acetyl-D- glucosaminyldiphosphoundecaprenol + proton + UDP  (cytosol)
   Genes: g.28898.CDS.730 or g.28898.CDS.184

7. UDP-N-acetyl-D-glucosamine 2-epimerase (Hydrolysis) (UAG2EMA), EC 3.2.1.183, 5.1.3.14, 5.1.3.7
   Water + UDP-N-acetyl-alpha-D-glucosamine(2-) <-> N-acetyl-D-mannosamine + proton + UDP  (cytosol)
   Genes: g.28898.CDS.732

8. UDP-N-Acetylglucosamine 4-Epimerase (UAG4E), EC 5.1.3.2, 5.1.3.7
   UDP-N-acetyl-alpha-D-glucosamine(2-) <-> UDP-N-acetyl-D-galactosamine(2-)  (cytosol)
   Genes: unknown gene

9. UDP-N-acetylglucosamine 1-carboxyvinyltransferase (EC 2.5.1.7) (UAGCVT_r)
   Phosphoenolpyruvate + UDP-N-acetyl-alpha-D-glucosamine(2-) <-> hydrogenphosphate + UDP-N-acetyl-3-O-(1-carboxyvinyl)-D-glucosamine  (cytosol)
   Genes: g.28898.CDS.785 or g.28898.CDS.906